# De Novo Triacylglycerol Biosynthesis TG(a-25:0/i-16:0/i-18:0) (SMP0103598, PW104638)

Organism: Mus musculus
Category: Metabolic

## Description
A triglyceride (TG, triacylglycerol, TAG, or triacylglyceride) is an ester derived from glycerol and three fatty acids. Triglycerides are the main constituents of body fat in humans and other animals, as well as vegetable fat. They are also present in the blood to enable the bidirectional transference of adipose fat and blood glucose from the liver, and are a major component of human skin oils (Wikipedia). De novo biosynthesis of triglycerides is also known as the phosphatidic acid pathway, and it is mainly associated with the liver and adipose tissue. All membrane-localized enzymes are coloured dark green in the image. First, dihydroxyacetone phosphate (or glycerone phosphate) from glycolysis is used by the cytosolic enzyme glycerol-3-phosphate dehydrogenase [NAD(+)] to synthesize sn-glycerol 3-phosphate. Second, the mitochondrial outer membrane enzyme glycerol-3-phosphate acyltransferase esterifies an acyl-group to the sn-1 position of sn-glycerol 3-phosphate to form 1-acyl-sn-glycerol 3-phosphate (lysophosphatidic acid or LPA). The next three steps are localized to the endoplasmic reticulum membrane. The enzyme 1-acyl-sn-glycerol-3-phosphate acyltransferase converts LPA into phosphatidic acid (1,2-diacyl-sn-glycerol 3-phosphate) by esterifying an acyl-group to the sn-2 position of the glycerol backbone. Next, magnesium-dependent phosphatidate phosphatase catalyzes the conversion of phosphatidic acid into diacylglycerol. Last, the enzyme diacylglycerol O-acyltransferase synthesizes triacylglycerol from diacylglycerol and a fatty acyl-CoA.

## Reactions
1. NADH + Dihydroxyacetone phosphate + Hydrogen Ion => NAD + Glycerol 3-phosphate; catalysed by Glycerol-3-phosphate dehydrogenase [NAD(+)], cytoplasmic (Gpd1)
2. Anteisopentacosanoyl-CoA + Glycerol 3-phosphate => Coenzyme A + LPA(a-25:0/0:0); catalysed by Glycerol-3-phosphate acyltransferase 1, mitochondrial (Gpam)
3. Transport: LPA(a-25:0/0:0) [Mitochondrial Outer Membrane] => LPA(a-25:0/0:0) [Endoplasmic Reticulum Membrane]
4. LPA(a-25:0/0:0) + Isohexadecanoyl-CoA => Coenzyme A + PA(a-25:0/i-16:0); catalysed by 1-acyl-sn-glycerol-3-phosphate acyltransferase beta (Agpat2)
5. Water + PA(a-25:0/i-16:0) => Phosphate + DG(a-25:0/i-16:0/0:0); catalysed by Phosphatidate phosphatase LPIN1 (Lpin1)
6. Isooctadecanoyl-CoA + DG(a-25:0/i-16:0/0:0) => Coenzyme A + TG(a-25:0/i-16:0/i-18:0); catalysed by Diacylglycerol O-acyltransferase 1 (Dgat1)

## Linked pathways
Glycolysis via Dihydroxyacetone phosphate

## Proteins
Diacylglycerol O-acyltransferase 1 (Dgat1, Q9Z2A7); Glycerol-3-phosphate acyltransferase 1, mitochondrial (Gpam, Q61586); Phosphatidate phosphatase LPIN1 (Lpin1, Q91ZP3); 1-acyl-sn-glycerol-3-phosphate acyltransferase beta (Agpat2, Q8K3K7); Glycerol-3-phosphate dehydrogenase [NAD(+)], cytoplasmic (Gpd1, P13707)

## Metabolites
Anteisopentacosanoyl-CoA; Coenzyme A; DG(a-25:0/i-16:0/0:0); Dihydroxyacetone phosphate; Glycerol 3-phosphate; Hydrogen Ion; Isohexadecanoyl-CoA; Isooctadecanoyl-CoA; LPA(a-25:0/0:0); NAD; NADH; PA(a-25:0/i-16:0); Phosphate; TG(a-25:0/i-16:0/i-18:0); Water